One subsystem of EMBL GEMs Merdibacter massiliensis Marseille P3254, a genome-scale metabolic model of Merdibacter massiliensis Marseille P3254: 3 reactions and 5 genes.
The model file names no subsystems; reactions are grouped by the subsystem or pathway that their identifiers have in BiGG, VMH, KEGG or MetaCyc, so a group may be only a fragment of its pathway.

1. Calcium transport via ABC system, EC 3.6.3.8
   ATP [cytosol] + H2O [cytosol] + Calcium [extracellular space] -> ADP [cytosol] + Calcium [cytosol] + H+ [cytosol] + Phosphate [cytosol]
   Genes: WP_075877896.1

2. L-Lactate dehydrogenase (ubiquinone), EC 1.1.2.3
   L-Lactate + Ubiquinone-8 -> Pyruvate + Ubiquinol-8  (cytosol)
   Genes: WP_075876549.1

3. Thioredoxin reductase (NADPH), EC 1.8.1.9
   H+ + Nicotinamide adenine dinucleotide phosphate - reduced + Oxidized thioredoxin -> Nicotinamide adenine dinucleotide phosphate + Reduced thioredoxin  (cytosol)
   Genes: WP_075876793.1 or WP_075876825.1 or WP_075878226.1

Genes: WP_075877896.1, WP_075876549.1, WP_075876793.1, WP_075876825.1, WP_075878226.1

Subsystem: Oxidative Phosphorylation